One subsystem of iJO1366 (opencobra/m_model_collection), a genome-scale metabolic model of Escherichia coli str. K-12 substr. MG1655: 9 reactions and 10 genes.
The model file names no subsystems; reactions are grouped by the subsystem or pathway that their identifiers have in BiGG, VMH, KEGG or MetaCyc, so a group may be only a fragment of its pathway.

1. Glycolaldehyde dehydrogenase, EC 1.2.1.21
   Glycolaldehyde + H2O + NAD+ → Glycolate + 2 H+ + NADH  (cytoplasm)
   Genes: aldA [b1415]

2. Aminomethyltransferase, EC 2.1.2.10
   H+ + 5-Formyltetrahydrofolate → H2O + 5,10-Methenyltetrahydrofolate  (cytoplasm)
   Genes: fau [b2912]

3. methenyltetrahydrofolate cyclohydrolase, EC 1.5.1.15, 3.5.4.9
   H2O + 5,10-Methenyltetrahydrofolate ⇌ H+ + 10-Formyltetrahydrofolate  (cytoplasm)
   Genes: folD [b0529]

4. formyltetrahydrofolate deformylase, EC 3.5.1.10
   H2O + 10-Formyltetrahydrofolate → H+ + Formate + 5,6,7,8-Tetrahydrofolate  (cytoplasm)
   Genes: purU [b1232]

5. formate-tetrahydrofolate ligase, EC 6.3.4.3
   ATP + Formate + 5,6,7,8-Tetrahydrofolate → Phosphate + ADP + 10-Formyltetrahydrofolate  (cytoplasm)

6. Glycine Cleavage System, EC 1.4.4.2, 1.8.1.4, 2.1.2.10
   5,6,7,8-Tetrahydrofolate + NAD+ + Glycine → 5,10-Methylenetetrahydrofolate + CO2 + NADH + Ammonium  (cytoplasm)
   Genes: gcvH [b2904] and gcvP [b2903] and gcvT [b2905] and lpd [b0116]

7. methylenetetrahydrofolate dehydrogenase (NADP), EC 1.5.1.5
   5,10-Methylenetetrahydrofolate + NADP+ ⇌ NADPH + 5,10-Methenyltetrahydrofolate  (cytoplasm)
   Genes: folD [b0529]

8. Tetrahydrofolate aminomethyltransferase, EC 2.1.2.10
   H2O + 5,10-Methenyltetrahydrofolate → H+ + 5-Formyltetrahydrofolate  (cytoplasm)
   Genes: glyA [b2551]

9. 5,10-methylenetetrahydrofolate reductase (NADH), EC 1.5.1.20
   5,10-Methylenetetrahydrofolate + 2 H+ + NADH → 5-Methyltetrahydrofolate + NAD+  (cytoplasm)
   Genes: metF [b3941]

Subsystem: Folate Metabolism